Staphylococcus_aureus_subsp._aureus_N315_GCF_000009645.1 (wupeng1998/PEAR): Lipopolysaccharide Biosynthesis / Recycling
Organism: Staphylococcus aureus subsp. aureus N315
6 reactions and 4 genes.
The model file names no subsystems; reactions are grouped by the subsystem or pathway that their identifiers have in BiGG, VMH, KEGG or MetaCyc, so a group may be only a fragment of its pathway.

1. Sedoheptulose 7-phosphate isomerase (S7PI), EC 5.3.1.28
   Sedoheptulose 7-phosphate → D-Glycero-D-manno-heptose 7-phosphate  (cytosol)
   Genes: WP_000667382.1

2. D-glycero-D-manno-heptose 7-phosphate kinase (GMHEPK), EC 2.7.1.167, 2.7.7.70
   ATP + D-Glycero-D-manno-heptose 7-phosphate → ADP + D-Glycero-D-manno-heptose 1,7-bisphosphate + H+  (cytosol)
   Genes: WP_000832260.1

3. D-glycero-D-manno-heptose 1,7-bisphosphate phosphatase (GMHEPPA), EC 3.1.3.82, 3.1.3.83
   D-Glycero-D-manno-heptose 1,7-bisphosphate + H2O → D-Glycero-D-manno-heptose 1-phosphate + Phosphate  (cytosol)
   Genes: WP_000454780.1

4. D-glycero-D-manno-hepose 1-phosphate adenyltransferase (GMHEPAT), EC 2.7.1.167, 2.7.7.70
   ATP + D-Glycero-D-manno-heptose 1-phosphate + H+ → ADP-D-glycero-D-manno-heptose + Diphosphate  (cytosol)
   Genes: WP_000832260.1

5. ADP-D-glycero-D-manno-heptose epimerase (AGMHE), EC 5.1.3.20
   ADP-D-glycero-D-manno-heptose → ADP-L-glycero-D-manno-heptose  (cytosol)
   Genes: WP_001793242.1

6. Glucosyltransferase II (LPS O16 antigen biosynthesis) (O16GLCT2)
   Galactofuranosyl-glucosyl-O-acetyl-rhamanosyl-N-acetylglucosamyl-undecaprenyl diphosphate + UDPglucose → H+ + O16 antigen undecaprenyl diphosphate + UDP  (cytosol)
   Genes: none (spontaneous)
   MetaNetX MNXR143259

Genes: WP_000832260.1, WP_001793242.1, WP_000454780.1, WP_000667382.1